Path2Models BMID000000140899: Nicotinate and nicotinamide metabolism
Organism: Streptococcus suis (strain SC84)
20 reactions and 18 genes.
The model assigns no subsystems; reactions are grouped by the KEGG pathway of their KEGG reaction, so a group may be only a fragment of its pathway. Arrows are two-way because the pipeline did not curate directions.

- H(+) + hydrogen peroxide + Iminoaspartate <=> dioxygen + L-aspartate(1-) in the intracellular. L-aspartate:oxygen oxidoreductase (EC 1.4.3.16), encoded by MetaCyc_GJFC_2030_MONOMER.
- Iminoaspartate + glycerone phosphate <=> 2 H2O + quinolinate(2-) + phosphate in the intracellular. glycerone phosphate:iminosuccinate alkyltransferase (cyclizing) (EC 2.5.1.72), no gene assigned.
- 2 H(+) + 5-phosphoribosyl diphosphate + quinolinate(2-) <=> diphosphate(3-) + CO(2) + nicotinate beta-D-ribonucleotide in the intracellular. Nicotinate-nucleotide:pyrophosphate phosphoribosyltransferase (carboxylating) (EC 2.4.2.19), no gene assigned.
- nicotinate beta-D-ribonucleotide + H2O <=> beta-D-ribosylnicotinate + phosphate in the intracellular. Nicotinate D-ribonucleotide phosphohydrolase (EC 3.1.3.5), encoded by SSUSC84_1385.
- H(+) + nicotinate + alpha-D-ribose 1-phosphate(2-) <=> beta-D-ribosylnicotinate + phosphate in the intracellular. Nicotinate D-ribonucleoside:orthophosphate ribosyltransferase (EC 2.4.2.1), encoded by SSUSC84_1296 or SSUSC84_1297.
- H(+) + nicotinate beta-D-ribonucleotide + ATP <=> diphosphate(3-) + deamido-NAD(2-) in the intracellular. ATP:nicotinamide-nucleotide adenylyltransferase (EC 2.7.7.1, 2.7.7.18), encoded by SSUSC84_0324 or MetaCyc_GJFC_369_MONOMER.
- H(+) + diphosphate(3-) + AMP + NAD(+) <=> NH4(+) + ATP + deamido-NAD(2-) in the intracellular. deamido-NAD+:ammonia ligase (AMP-forming) (EC 6.3.1.5, 6.3.5.1), encoded by SSUSC84_1512 or MetaCyc_GJFC_1583_MONOMER.
- H2O + ATP + deamido-NAD(2-) + L-glutamine zwitterion <=> H(+) + diphosphate(3-) + AMP + NAD(+) + L-glutamate in the intracellular. Deamido-NAD+:L-glutamine amido-ligase (AMP-forming) (EC 6.3.1.5, 6.3.5.1), encoded by SSUSC84_1512 or MetaCyc_GJFC_1583_MONOMER.
- H(+) + ATP + beta-nicotinamide D-ribonucleotide <=> diphosphate(3-) + NAD(+) in the intracellular. ATP:nicotinamide-nucleotide adenylyltransferase (EC 2.7.7.1, 2.7.7.18), encoded by SSUSC84_0324.
- H(+) + NADP(+) + ADP <=> ATP + NAD(+) in the intracellular. ATP:NAD+ 2'-phosphotransferase (EC 2.7.1.23), encoded by SSUSC84_0958 or MetaCyc_GJFC_1023_MONOMER.
- NADPH + NAD(+) <=> NADH(2-) + NADP(+) in the intracellular. NADPH:NAD+ oxidoreductase (EC 1.6.1.1, 1.6.1.2), encoded by SSUSC84_0958.
- H2O + NADP(+) <=> NAD(+) + phosphate in the intracellular. NADP+ 2'-phosphohydrolase (EC 3.1.3.-), no gene assigned.
- H2O + NAD(+) <=> H(+) + nicotinamide + ADP-D-ribose in the intracellular. NAD nucleosidase, mitochondrial (EC 3.2.2.5, 3.2.2.6, 3.5.1.-), no gene assigned.
- H(+) + nicotinamide + alpha-D-ribose 1-phosphate(2-) <=> beta-nicotinamide D-riboside + phosphate in the intracellular. N-Ribosylnicotinamide:orthophosphate ribosyltransferase (EC 2.4.2.1), encoded by SSUSC84_1296 or SSUSC84_1297.
- H2O + beta-nicotinamide D-ribonucleotide <=> beta-nicotinamide D-riboside + phosphate in the intracellular. Nicotinamide ribonucleotide phosphohydrolase (EC 3.1.3.5), encoded by SSUSC84_1385 or MetaCyc_GJFC_971_MONOMER or MetaCyc_GJFC_1423_MONOMER.
- H2O + nicotinamide <=> NH4(+) + nicotinate in the intracellular. Nicotinamide amidohydrolase (EC 3.5.1.19), encoded by MetaCyc_GJFC_39_MONOMER or MetaCyc_GJFC_310_MONOMER or MetaCyc_GJFC_1953_MONOMER.
- H(+) + nicotinate + 5-phosphoribosyl diphosphate <=> diphosphate(3-) + nicotinate beta-D-ribonucleotide in the intracellular. Nicotinate D-ribonucleotide:diphosphate phosphoribosyltransferase (EC 2.4.2.11), encoded by SSUSC84_1511 or MetaCyc_GJFC_1582_MONOMER.
- H2O + beta-nicotinamide D-ribonucleotide <=> NH4(+) + nicotinate beta-D-ribonucleotide in the intracellular. Nicotinamide-D-ribonucleotide amidohydrolase (EC 3.5.1.42), no gene assigned.
- H2O + beta-nicotinamide D-ribonucleotide <=> H(+) + nicotinamide + D-ribose 5-phosphate in the intracellular. Nicotinamide D-ribonucleotide phosphoribohydrolase (EC 3.2.2.14), no gene assigned.
- H2O + NAD(+) <=> 2 H(+) + AMP + beta-nicotinamide D-ribonucleotide in the intracellular. NAD+ phosphohydrolase (EC 3.6.1.22, 3.6.1.9, 6.5.1.2), encoded by MetaCyc_GJFC_971_MONOMER or MetaCyc_GJFC_1997_MONOMER.

Genes: SSUSC84_1385, SSUSC84_1296, SSUSC84_1297, SSUSC84_0324, MetaCyc_GJFC_369_MONOMER, SSUSC84_1512, MetaCyc_GJFC_1583_MONOMER, SSUSC84_1511, MetaCyc_GJFC_1582_MONOMER, MetaCyc_GJFC_971_MONOMER, MetaCyc_GJFC_1423_MONOMER, SSUSC84_0958, MetaCyc_GJFC_1023_MONOMER, MetaCyc_GJFC_2030_MONOMER, MetaCyc_GJFC_39_MONOMER, MetaCyc_GJFC_310_MONOMER, MetaCyc_GJFC_1953_MONOMER, MetaCyc_GJFC_1997_MONOMER